One subsystem of test_dfba_model (Halo-GEM), a genome-scale metabolic model of an organism that the file does not name: 4 reactions and 3 genes.

- (3R)-3-hydroxypentanoyl-CoA + Nicotinamide adenine dinucleotide phosphate + 0.000193418 prot_TD01GL000448 -> 3-oxopentanoyl-CoA + Nicotinamide adenine dinucleotide phosphate - reduced + H+ in the cytosol. (3R)-3-hydroxypentanoyl-CoA reductase;hydroxyvaleryl-CoA reductase (No1) (EC 1.1.1.36), encoded by TD01GL000448.
- Coenzyme A + 3-oxopentanoyl-CoA + 0.000252786 prot_TD01GL001318 -> Acetyl-CoA + Propanoyl-CoA in the cytosol. 3-oxopantanoyl-CoA thiolase;beta-ketovaleryl-CoA thiolase (No1) (EC 2.3.1.16), encoded by TD01GL001318.
- ATP + Coenzyme A + 4-hydroxypentanoate + 0.000563493 prot_TD01GL000570 -> AMP + 4-hydroxypentanoyl-CoA + Diphosphate in the cytosol. 4-hydroxypentanoate-CoA ligase (No1) (EC 6.2.1.2), encoded by TD01GL000570.
- ATP + Coenzyme A + 4-oxopentanoate + 0.00457476 prot_TD01GL000570 -> AMP + 4-oxopentanoyl-CoA + Diphosphate in the cytosol. levulinate-CoA ligase (No1) (EC 6.2.1.2), encoded by TD01GL000570.

Genes: TD01GL000448, TD01GL000570, TD01GL001318

Subsystem: 4-oxopentanoate degradation